One subsystem of P2_A4 (Mvgnu/glyclact), a genome-scale metabolic model of an organism or community that the file does not name: 7 reactions and 4 genes.
The model file names no subsystems; reactions are grouped by the subsystem or pathway that their identifiers have in BiGG, VMH, KEGG or MetaCyc, so a group may be only a fragment of its pathway.

1. Beta glucosidase  cellobiose, EC 3.2.1.21, 3.2.1.74
   Cellobiose + H2O => 2 D-Glucose  (extracellular space)
   Genes: OOCKOHEF_03116 or OOCKOHEF_03992

2. Beta glucosidase  methyl alpha D glucoside, EC 3.2.1.21
   H2O + Alpha Methyl D glucoside => D-Glucose + Methanol  (extracellular space)
   Genes: OOCKOHEF_03992

3. Beta glucosidase, EC 3.2.1.21
   H2O + Beta Methylglucoside => D-Glucose + Methanol  (extracellular space)
   Genes: OOCKOHEF_03992

4. Gluconokinase, EC 2.7.1.12
   ATP + D Gluconate <=> 6-Phospho-D-gluconate + ADP + H+  (cytosol)

5. Methyl cis aconitase
   2-Methylcitrate <=> Methylisocitrate  (cytosol)

6. Salicin 6 phosphate glucohydrolase, EC 3.2.1.86
   H2O + Salicin 6-phosphate => 2 Hydroxymethyl phenol + D-Glucose 6-phosphate  (cytosol)
   Genes: OOCKOHEF_02770 or OOCKOHEF_03550

7. Succinate dehydrogenase
   Flavin adenine dinucleotide reduced [cytosol] + 2 H+ [extracellular space] + Menaquinone 7 [cytosol] => Flavin adenine dinucleotide oxidized [cytosol] + 2 H+ [cytosol] + Menaquinol 7 [cytosol]

Genes: OOCKOHEF_03116, OOCKOHEF_03992, OOCKOHEF_02770, OOCKOHEF_03550

Subsystem: Carbohydrates and related molecules